Biosynthesis of secondary metabolites - Streptomyces bathyalis (part 3 of 3)
KEGG pathway sbat01110
Organism: Streptomyces bathyalis (Prokaryotes > Bacteria > Actinomycetota > Streptomyces)
Projected from a reference pathway through KEGG orthologs, so not all of it need apply to this organism.

Further reactions
- 1,2-Diacyl-sn-glycerol <=> Phosphatidate. ATP + 1,2-Diacyl-sn-glycerol <=> ADP + Phosphatidate (R02240, EC 2.7.1.107). Catalysed by diacylglycerol kinase (ATP): G4Z16_28805.
- Phosphatidylethanolamine <=> 1,2-Diacyl-sn-glycerol. Phosphatidylethanolamine + H2O <=> 1,2-Diacyl-sn-glycerol + Ethanolamine phosphate (R02052, EC 3.1.4.3). Catalysed by phospholipase C: G4Z16_17130.
- Phosphatidylethanolamine <=> Phosphatidyl-N-methylethanolamine. S-Adenosyl-L-methionine + Phosphatidylethanolamine <=> S-Adenosyl-L-homocysteine + Phosphatidyl-N-methylethanolamine (R02056, EC 2.1.1.17). Catalysed by phosphatidylethanolamine/phosphatidyl-N-methylethanolamine N-methyltransferase: G4Z16_08650, G4Z16_31475.
- Phosphatidyl-N-methylethanolamine <=> Phosphatidyl-N-dimethylethanolamine. S-Adenosyl-L-methionine + Phosphatidyl-N-methylethanolamine <=> S-Adenosyl-L-homocysteine + Phosphatidyl-N-dimethylethanolamine (R03424, EC 2.1.1.71). Catalysed by phosphatidylethanolamine/phosphatidyl-N-methylethanolamine N-methyltransferase: G4Z16_08650, G4Z16_31475.
- Phosphatidyl-N-dimethylethanolamine <=> Phosphatidylcholine. S-Adenosyl-L-methionine + Phosphatidyl-N-dimethylethanolamine <=> S-Adenosyl-L-homocysteine + Phosphatidylcholine (R01320, EC 2.1.1.71). Catalysed by phosphatidylethanolamine/phosphatidyl-N-methylethanolamine N-methyltransferase: G4Z16_08650, G4Z16_31475.
- ADP <=> ATP. ATP + NDP <=> ADP + Nucleoside triphosphate (R00331, EC 2.7.4.6). Catalysed by nucleoside-diphosphate kinase: ndk (G4Z16_23390).
- L-Ornithine <=> L-Glutamate 5-semialdehyde. L-Ornithine + 2-Oxoglutarate <=> L-Glutamate 5-semialdehyde + L-Glutamate (R00667, EC 2.6.1.13). Catalysed by ornithine--oxo-acid transaminase: G4Z16_03465, rocD (G4Z16_11470).
- L-Glutamate 5-semialdehyde <=> L-Glutamyl 5-phosphate. L-Glutamate 5-semialdehyde + Orthophosphate + NADP+ <=> L-Glutamyl 5-phosphate + NADPH + H+ (R03313, EC 1.2.1.41). Catalysed by glutamate-5-semialdehyde dehydrogenase: G4Z16_23590.
- N-Acetyl-L-glutamate 5-semialdehyde <=> N-Acetyl-L-glutamate 5-phosphate. N-Acetyl-L-glutamate 5-semialdehyde + Orthophosphate + NADP+ <=> N-Acetyl-L-glutamate 5-phosphate + NADPH + H+ (R03443, EC 1.2.1.38). Catalysed by N-acetyl-gamma-glutamyl-phosphate reductase: G4Z16_29015.
- N-Methylputrescine <=> 1-Methylpyrrolinium. N-Methylputrescine + Oxygen + H+ <=> 1-Methylpyrrolinium + Hydrogen peroxide + Ammonia (R04027, EC 1.4.3.21). Catalysed by primary-amine oxidase: G4Z16_01530.
- S-Adenosylmethioninamine + Putrescine <=> Spermidine. S-Adenosylmethioninamine + Putrescine <=> 5'-Methylthioadenosine + Spermidine (R01920, EC 2.5.1.16). Catalysed by spermidine synthase: G4Z16_17500.
- sn-Glycerol 3-phosphate <=> Glycerone phosphate. sn-Glycerol 3-phosphate + NAD+ <=> Glycerone phosphate + NADH + H+ (R00842, EC 1.1.1.94). Catalysed by glycerol-3-phosphate dehydrogenase (NAD(P)+): G4Z16_08095.
- sn-Glycerol 3-phosphate <=> Glycerone phosphate. sn-Glycerol 3-phosphate + NADP+ <=> Glycerone phosphate + NADPH + H+ (R00844, EC 1.1.1.94). Catalysed by glycerol-3-phosphate dehydrogenase (NAD(P)+): G4Z16_08095.
- sn-Glycerol 3-phosphate <=> Glycerone phosphate. sn-Glycerol 3-phosphate + FAD <=> Glycerone phosphate + FADH2 (R00848, EC 1.1.5.3). Catalysed by glycerol-3-phosphate dehydrogenase: G4Z16_11795, G4Z16_28665.
- D-Ribulose 5-phosphate <=> D-Xylulose 5-phosphate (R01529, EC 5.1.3.1). Catalysed by ribulose-phosphate 3-epimerase: rpe (G4Z16_29600).
- 2-Polyprenyl-6-methoxy-1,4-benzoquinone <=> 2-Polyprenyl-3-methyl-6-methoxy-1,4-benzoquinone. 2-Polyprenyl-6-methoxy-1,4-benzoquinone + S-Adenosyl-L-methionine <=> 2-Polyprenyl-3-methyl-6-methoxy-1,4-benzoquinone + S-Adenosyl-L-homocysteine (R08774). Catalysed by demethylmenaquinone methyltransferase / 2-methoxy-6-polyprenyl-1,4-benzoquinol methylase: G4Z16_12615.
- D-Fructose 6-phosphate <=> D-Fructose 1,6-bisphosphate. ATP + D-Fructose 6-phosphate <=> ADP + D-Fructose 1,6-bisphosphate (R00756, EC 2.7.1.11). Catalysed by ATP-dependent phosphofructokinase / diphosphate-dependent phosphofructokinase: G4Z16_08810, G4Z16_26050.
- D-Fructose 1,6-bisphosphate <=> Glycerone phosphate + D-Glyceraldehyde 3-phosphate (R01068, EC 4.1.2.13). Catalysed by fructose-bisphosphate aldolase, class II: G4Z16_03690, fbaA (G4Z16_17520).
- D-Glyceraldehyde 3-phosphate <=> Glycerone phosphate (R01015, EC 5.3.1.1). Catalysed by triosephosphate isomerase (TIM): G4Z16_26955.
- D-Glyceraldehyde 3-phosphate <=> 3-Phospho-D-glyceroyl phosphate. D-Glyceraldehyde 3-phosphate + Orthophosphate + NAD+ <=> 3-Phospho-D-glyceroyl phosphate + NADH + H+ (R01061, EC 1.2.1.12). Catalysed by glyceraldehyde 3-phosphate dehydrogenase (phosphorylating): gap (G4Z16_01490), gap (G4Z16_26945).
- D-Glyceraldehyde 3-phosphate + D-Fructose 6-phosphate <=> D-Erythrose 4-phosphate + D-Xylulose 5-phosphate. D-Fructose 6-phosphate + D-Glyceraldehyde 3-phosphate <=> D-Erythrose 4-phosphate + D-Xylulose 5-phosphate (R01067, EC 2.2.1.1). Catalysed by transketolase: G4Z16_27000.
- D-Glyceraldehyde 3-phosphate + Sedoheptulose 7-phosphate <=> D-Xylulose 5-phosphate + D-Ribose 5-phosphate. Sedoheptulose 7-phosphate + D-Glyceraldehyde 3-phosphate <=> D-Ribose 5-phosphate + D-Xylulose 5-phosphate (R01641, EC 2.2.1.1). Catalysed by transketolase: G4Z16_27000.
- D-Ribose 5-phosphate <=> 5-Phospho-alpha-D-ribose 1-diphosphate. ATP + D-Ribose 5-phosphate <=> AMP + 5-Phospho-alpha-D-ribose 1-diphosphate (R01049, EC 2.7.6.1). Catalysed by ribose-phosphate pyrophosphokinase: G4Z16_20950.
- D-Ribose 5-phosphate <=> D-Ribulose 5-phosphate (R01056, EC 5.3.1.6). Catalysed by ribose 5-phosphate isomerase B: G4Z16_23300.
- D-Glyceraldehyde 3-phosphate + Sedoheptulose 7-phosphate <=> D-Erythrose 4-phosphate + D-Fructose 6-phosphate. Sedoheptulose 7-phosphate + D-Glyceraldehyde 3-phosphate <=> D-Erythrose 4-phosphate + D-Fructose 6-phosphate (R08575, EC 2.2.1.2). Catalysed by transaldolase: tal (G4Z16_26995), tal (G4Z16_30425).
- D-Fructose 6-phosphate <=> D-Fructose 1,6-bisphosphate. D-Fructose 1,6-bisphosphate + H2O <=> D-Fructose 6-phosphate + Orthophosphate (R00762, EC 3.1.3.11). Catalysed by fructose-1,6-bisphosphatase II: glpX (G4Z16_10620).
- D-Fructose 6-phosphate <=> D-Fructose 1,6-bisphosphate. Diphosphate + D-Fructose 6-phosphate <=> Orthophosphate + D-Fructose 1,6-bisphosphate (R00764, EC 2.7.1.90). Catalysed by ATP-dependent phosphofructokinase / diphosphate-dependent phosphofructokinase: G4Z16_08810, G4Z16_26050.
- NDP-2-amino-4-oxo-2,6-dideoxy-D-galactose <=> NDP-2-amino-2,6-dideoxy-D-galactose (R11433). Catalysed by NDP-hexose 4-ketoreductase: G4Z16_10205.
- 2-Oxoadipate <=> Glutaryl-CoA. 2-Oxoadipate + CoA + NAD+ <=> Glutaryl-CoA + CO2 + NADH + H+ (R01933, EC 1.2.1.-). Catalysed by dihydrolipoyl dehydrogenase: lpdA; 2-oxoglutarate dehydrogenase E2 component (dihydrolipoamide succinyltransferase): G4Z16_23935.
- Glutaryl-CoA <=> Crotonoyl-CoA. Glutaryl-CoA + Electron-transferring flavoprotein <=> Crotonoyl-CoA + Reduced electron-transferring flavoprotein + CO2 (R02488, EC 1.3.8.6). Catalysed by glutaryl-CoA dehydrogenase: G4Z16_25575.
- Deacetylcephalosporin C <=> Cephalosporin C. Cephalosporin C + H2O <=> Deacetylcephalosporin C + Acetate (R03062, EC 3.1.1.41). Catalysed by cephalosporin-C deacetylase: G4Z16_00440.
- Cephalosporin C <=> (7R)-7-(5-Carboxy-5-oxopentanoyl)aminocephalosporinate. Cephalosporin C + H2O + Oxygen <=> (7R)-7-(5-Carboxy-5-oxopentanoyl)aminocephalosporinate + Ammonia + Hydrogen peroxide (R07400, EC 1.4.3.3). Catalysed by D-amino-acid oxidase: G4Z16_03600.
- Indole <=> L-Tryptophan. L-Serine + Indole <=> L-Tryptophan + H2O (R00674, EC 4.2.1.20). Catalysed by tryptophan synthase alpha chain: G4Z16_00990, G4Z16_00995, G4Z16_26545; tryptophan synthase beta chain: trpB.
- L-Arginine <=> Urea + L-Ornithine. L-Arginine + H2O <=> L-Ornithine + Urea (R00551, EC 3.5.3.1). Catalysed by arginase: G4Z16_02545.
- L-Arginine <=> L-Citrulline. L-Arginine + H2O <=> L-Citrulline + Ammonia (R00552, EC 3.5.3.6). Catalysed by arginine deiminase: G4Z16_06395.
- Propanoyl-CoA <=> (S)-Methylmalonyl-CoA. ATP + Propanoyl-CoA + HCO3- <=> ADP + Orthophosphate + (S)-Methylmalonyl-CoA (R01859, EC 6.4.1.3). Catalysed by acetyl-CoA/propionyl-CoA/long-chain acyl-CoA carboxylase, biotin carboxylase, biotin carboxyl carrier protein: G4Z16_11140; propionyl-CoA/long-chain acyl-CoA carboxylase carboxyl transferase subunit: G4Z16_11120; acyl-CoA carboxylase epsilon subunit: G4Z16_11125.
- Prephenate <=> 3-(4-Hydroxyphenyl)pyruvate. Prephenate + NAD+ <=> 3-(4-Hydroxyphenyl)pyruvate + CO2 + NADH + H+ (R01728, EC 1.3.1.12). Catalysed by prephenate dehydrogenase: G4Z16_27735.
- Demethylphosphinothricin <=> N-Acetyldemethylphosphinothricin. Demethylphosphinothricin + Acetyl-CoA <=> N-Acetyldemethylphosphinothricin + CoA (R08871, EC 2.3.1.183). Catalysed by phosphinothricin acetyltransferase: G4Z16_18880.
- N-Acetylphosphinothricin <=> L-Phosphinothricin. Acetyl-CoA + L-Phosphinothricin <=> CoA + N-Acetylphosphinothricin (R08938, EC 2.3.1.183). Catalysed by phosphinothricin acetyltransferase: G4Z16_18880.
- Isocitrate <=> Oxalosuccinate. Isocitrate + NADP+ <=> Oxalosuccinate + NADPH + H+ (R01899, EC 1.1.1.42). Catalysed by isocitrate dehydrogenase: G4Z16_25565.
- Oxalosuccinate <=> 2-Oxoglutarate. Oxalosuccinate <=> 2-Oxoglutarate + CO2 (R00268, EC 1.1.1.42). Catalysed by isocitrate dehydrogenase: G4Z16_25565.
- (S)-Malate <=> Fumarate. (S)-Malate <=> Fumarate + H2O (R01082, EC 4.2.1.2). Catalysed by fumarate hydratase, class I: G4Z16_10640; fumarate hydratase, class II: G4Z16_10645.
- alpha-D-Glucose 6-phosphate <=> beta-D-Glucose 6-phosphate (R02739, EC 5.3.1.9). Catalysed by glucose-6-phosphate isomerase: pgi (G4Z16_26970).
- beta-D-Glucose 6-phosphate <=> D-Glucono-1,5-lactone 6-phosphate. beta-D-Glucose 6-phosphate + NADP+ <=> D-Glucono-1,5-lactone 6-phosphate + NADPH + H+ (R02736, EC 1.1.1.363, 1.1.1.49). Catalysed by glucose-6-phosphate 1-dehydrogenase: G4Z16_26990.
- D-Glucono-1,5-lactone 6-phosphate <=> 6-Phospho-D-gluconate. D-Glucono-1,5-lactone 6-phosphate + H2O <=> 6-Phospho-D-gluconate (R02035, EC 3.1.1.31). Catalysed by 6-phosphogluconolactonase: pgl (G4Z16_26980).
- 6-Phospho-D-gluconate <=> D-Ribulose 5-phosphate. 6-Phospho-D-gluconate + NADP+ <=> D-Ribulose 5-phosphate + CO2 + NADPH + H+ (R01528, EC 1.1.1.44). Catalysed by 6-phosphogluconate dehydrogenase: gnd (G4Z16_16200), gndA (G4Z16_31170).
- 6-Phospho-D-gluconate <=> D-Ribulose 5-phosphate. 6-Phospho-D-gluconate + NAD+ <=> D-Ribulose 5-phosphate + CO2 + NADH + H+ (R10221, EC 1.1.1.343). Catalysed by 6-phosphogluconate dehydrogenase: gnd, gndA.
- beta-D-Glucose 6-phosphate <=> D-Glucono-1,5-lactone 6-phosphate. beta-D-Glucose 6-phosphate + NAD+ <=> D-Glucono-1,5-lactone 6-phosphate + NADH + H+ (R10907, EC 1.1.1.363). Catalysed by glucose-6-phosphate 1-dehydrogenase: G4Z16_26990.
- alpha-D-Glucose 6-phosphate <=> beta-D-Fructose 6-phosphate (R02740, EC 5.3.1.9). Catalysed by glucose-6-phosphate isomerase: pgi.
- alpha-D-Glucose 6-phosphate <=> D-Fructose 6-phosphate (R13199, EC 5.3.1.9). Catalysed by glucose-6-phosphate isomerase: pgi.
- D-Glucose 6-phosphate <=> D-Glucose. ATP + D-Glucose <=> ADP + D-Glucose 6-phosphate (R00299, EC 2.7.1.2). Catalysed by glucokinase: G4Z16_03105, G4Z16_05000, G4Z16_19110, G4Z16_26015, G4Z16_30225.
- D-Gluconic acid <=> 6-Phospho-D-gluconate. ATP + D-Gluconic acid <=> ADP + 6-Phospho-D-gluconate (R01737, EC 2.7.1.12). Catalysed by gluconokinase: G4Z16_11370, G4Z16_28025.
- D-Glucose 6-phosphate <=> D-Fructose 6-phosphate (R00771, EC 5.3.1.9). Catalysed by glucose-6-phosphate isomerase: pgi.
- D-Glucose 6-phosphate <=> 1D-myo-Inositol 3-phosphate (R07324, EC 5.5.1.4). Catalysed by myo-inositol-1-phosphate synthase: G4Z16_04205, G4Z16_16080.
- 1D-myo-Inositol 3-phosphate <=> myo-Inositol. 1D-myo-Inositol 3-phosphate + H2O <=> myo-Inositol + Orthophosphate (R01187, EC 3.1.3.25). Catalysed by myo-inositol-1(or 4)-monophosphatase: G4Z16_04905, G4Z16_06795.
- myo-Inositol <=> 2,4,6/3,5-Pentahydroxycyclohexanone. myo-Inositol + NAD+ <=> 2,4,6/3,5-Pentahydroxycyclohexanone + NADH + H+ (R01183, EC 1.1.1.18). Catalysed by myo-inositol 2-dehydrogenase / D-chiro-inositol 1-dehydrogenase: G4Z16_05030.
- Starch <=> D-Glucose 1-phosphate. Starch + Orthophosphate <=> Amylose + D-Glucose 1-phosphate (R02111, EC 2.4.1.1). Catalysed by glycogen phosphorylase: G4Z16_08730.
- Starch <=> Maltose + Dextrin. Starch <=> Dextrin + Maltose (R02112, EC 3.2.1.1). Catalysed by alpha-amylase: G4Z16_00285; maltose alpha-D-glucosyltransferase / alpha-amylase: treS (G4Z16_08750).
- Maltodextrin <=> Maltose. Maltodextrin + H2O <=> Maltose (R11262, EC 3.2.1.1). Catalysed by alpha-amylase: G4Z16_00285; maltose alpha-D-glucosyltransferase / alpha-amylase: treS.
- O-Succinyl-L-homoserine <=> Succinate + L-Cystathionine. O-Succinyl-L-homoserine + L-Cysteine <=> L-Cystathionine + Succinate (R03260, EC 2.5.1.48). Catalysed by cystathionine gamma-synthase: G4Z16_10905.
- Succinate <=> Succinyl-CoA. ATP + Succinate + CoA <=> ADP + Orthophosphate + Succinyl-CoA (R00405, EC 6.2.1.5). Catalysed by succinyl-CoA synthetase alpha subunit: sucD (G4Z16_04140), sucD (G4Z16_11615); succinyl-CoA synthetase beta subunit: sucC (G4Z16_04145), sucC (G4Z16_11620).
- Succinate <=> Fumarate. Quinone + Succinate <=> Hydroquinone + Fumarate (R02164, EC 1.3.5.1). Catalysed by succinate dehydrogenase flavoprotein subunit: G4Z16_10510, G4Z16_11445; succinate dehydrogenase iron-sulfur subunit: G4Z16_10515, G4Z16_11450; succinate dehydrogenase cytochrome b subunit: sdhC (G4Z16_11435); succinate dehydrogenase membrane anchor subunit: G4Z16_11440.
- L-Threonine <=> Glycine. L-Threonine <=> Glycine + Acetaldehyde (R00751, EC 4.1.2.48). Catalysed by threonine aldolase: G4Z16_30175.
- L-Threonine <=> 2-Oxobutanoate. L-Threonine <=> 2-Oxobutanoate + Ammonia (R00996, EC 4.3.1.19). Catalysed by threonine dehydratase: G4Z16_10925.
- gamma-Carotene <=> Chlorobactene. gamma-Carotene + 2 Acceptor <=> Chlorobactene + 2 Reduced acceptor (R07541, EC 1.3.99.39). Catalysed by carotenoid phi-ring synthase / carotenoid chi-ring synthase: G4Z16_15755.
- Penicillin <=> 6-Aminopenicillanate. Penicillin + H2O <=> Carboxylate + 6-Aminopenicillanate (R02170, EC 3.5.1.11). Catalysed by penicillin G amidase: G4Z16_20430, G4Z16_29895.
- Penicillin <=> Penicilloic acid. Penicillin + H2O <=> Penicilloic acid (R06363, EC 3.5.2.6). Catalysed by beta-lactamase class A: bla (G4Z16_06310).
- Fe-coproporphyrin III <=> Coproporphyrin III. Fe-coproporphyrin III + 2 H+ <=> Coproporphyrin III + Fe2+ (R11329, EC 4.99.1.9). Catalysed by protoporphyrin/coproporphyrin ferrochelatase: G4Z16_06800.
- Aminofructose 6-phosphate <=> Iminoerythrose 4-phosphate. Aminofructose 6-phosphate + D-Ribose 5-phosphate <=> Iminoerythrose 4-phosphate + Sedoheptulose 7-phosphate (R06590, EC 2.2.1.1). Catalysed by transketolase: G4Z16_27000.
- Cadaverine <=> 5-Aminopentanal. Cadaverine + H2O + Oxygen <=> 5-Aminopentanal + Ammonia + Hydrogen peroxide (R06740, EC 1.4.3.21). Catalysed by primary-amine oxidase: G4Z16_01530.
- AMP <=> ADP. ATP + AMP <=> 2 ADP (R00127, EC 2.7.4.3). Catalysed by adenylate kinase: G4Z16_12005.
- IMP <=> 1-(5'-Phosphoribosyl)-5-formamido-4-imidazolecarboxamide. IMP + H2O <=> 1-(5'-Phosphoribosyl)-5-formamido-4-imidazolecarboxamide (R01127, EC 3.5.4.10). Catalysed by phosphoribosylaminoimidazolecarboxamide formyltransferase / IMP cyclohydrolase: purH (G4Z16_11590).
- IMP <=> Xanthosine 5'-phosphate. IMP + NAD+ + H2O <=> Xanthosine 5'-phosphate + NADH + H+ (R01130, EC 1.1.1.205). Catalysed by IMP dehydrogenase: G4Z16_11810, guaB (G4Z16_11815).
- Xanthosine 5'-phosphate <=> Xanthine. Xanthosine 5'-phosphate + Diphosphate <=> Xanthine + 5-Phospho-alpha-D-ribose 1-diphosphate (R02142, EC 2.4.2.8). Catalysed by hypoxanthine phosphoribosyltransferase: hpt (G4Z16_13520).
- Xanthosine 5'-phosphate <=> Xanthosine. Xanthosine 5'-phosphate + H2O <=> Xanthosine + Orthophosphate (R02719, EC 3.1.3.5). Catalysed by 5'-nucleotidase: G4Z16_09280, G4Z16_19855; 5'-nucleotidase: G4Z16_22265.
- Xanthosine <=> Xanthine. Xanthosine + Orthophosphate <=> Xanthine + alpha-D-Ribose 1-phosphate (R02297, EC 2.4.2.1). Catalysed by purine-nucleoside phosphorylase: G4Z16_11160.
- Sulfate <=> Adenylyl sulfate. ATP + Sulfate <=> Diphosphate + Adenylyl sulfate (R00529, EC 2.7.7.4). Catalysed by sulfate adenylyltransferase subunit 1: G4Z16_05700; sulfate adenylyltransferase subunit 2: cysD (G4Z16_05695).
- L-Asparagine <=> L-Aspartate. ATP + L-Aspartate + L-Glutamine + H2O <=> AMP + Diphosphate + L-Asparagine + L-Glutamate (R00578, EC 6.3.5.4). Catalysed by asparagine synthase (glutamine-hydrolysing): asnB (G4Z16_30935).
- Ethanol <=> Acetaldehyde. Ethanol + NAD+ <=> Acetaldehyde + NADH + H+ (R00754, EC 1.1.1.1). Catalysed by S-(hydroxymethyl)glutathione dehydrogenase / alcohol dehydrogenase: G4Z16_27935; alcohol dehydrogenase, propanol-preferring: G4Z16_24085.
- 5-Phosphoribosylamine <=> 5-Phospho-alpha-D-ribose 1-diphosphate. 5-Phosphoribosylamine + Diphosphate + L-Glutamate <=> L-Glutamine + 5-Phospho-alpha-D-ribose 1-diphosphate + H2O (R01072, EC 2.4.2.14). Catalysed by amidophosphoribosyltransferase: G4Z16_11920, G4Z16_17775.
- L-Leucine <=> 4-Methyl-2-oxopentanoate. L-Leucine + 2-Oxoglutarate <=> 4-Methyl-2-oxopentanoate + L-Glutamate (R01090, EC 2.6.1.42). Catalysed by branched-chain amino acid aminotransferase: ilvE, G4Z16_08245, G4Z16_29190.
- Butanoyl-CoA <=> Crotonoyl-CoA. Butanoyl-CoA + FAD <=> FADH2 + Crotonoyl-CoA (R01175, EC 1.3.8.1, 1.3.8.7). Catalysed by butyryl-CoA dehydrogenase: G4Z16_04120; acyl-CoA dehydrogenase: G4Z16_03860, G4Z16_28010, G4Z16_30045.
- alpha-D-Glucose <=> beta-D-Glucose (R01602, EC 5.1.3.3). Catalysed by aldose 1-epimerase: G4Z16_02245, G4Z16_17510.
- beta-D-Glucose <=> beta-D-Glucose 6-phosphate. ATP + beta-D-Glucose <=> ADP + beta-D-Glucose 6-phosphate (R01600, EC 2.7.1.2). Catalysed by glucokinase: G4Z16_03105, G4Z16_05000, G4Z16_19110, G4Z16_26015, G4Z16_30225.
- Apo-[acyl-carrier protein] <=> Acyl-carrier protein. CoA + Apo-[acyl-carrier protein] <=> Adenosine 3',5'-bisphosphate + Acyl-carrier protein (R01625, EC 2.7.8.7). Catalysed by holo-[acyl-carrier protein] synthase: G4Z16_11915.
- alpha-D-Glucose <=> alpha-D-Glucose 6-phosphate. ATP + alpha-D-Glucose <=> ADP + alpha-D-Glucose 6-phosphate (R01786, EC 2.7.1.2). Catalysed by glucokinase: G4Z16_03105, G4Z16_05000, G4Z16_19110, G4Z16_26015, G4Z16_30225.
- (S)-3-Hydroxybutanoyl-CoA <=> Acetoacetyl-CoA. (S)-3-Hydroxybutanoyl-CoA + NAD+ <=> Acetoacetyl-CoA + NADH + H+ (R01975, EC 1.1.1.35). Catalysed by 3-hydroxyacyl-CoA dehydrogenase / enoyl-CoA hydratase / 3-hydroxybutyryl-CoA epimerase: G4Z16_03660.
- N-Acetylornithine <=> N-Acetyl-L-glutamate 5-semialdehyde. N-Acetylornithine + 2-Oxoglutarate <=> N-Acetyl-L-glutamate 5-semialdehyde + L-Glutamate (R02283, EC 2.6.1.11). Catalysed by acetylornithine/N-succinyldiaminopimelate aminotransferase: G4Z16_29030.
- Prunasin <=> Mandelonitrile. Prunasin + H2O <=> Mandelonitrile + D-Glucose (R02558, EC 3.2.1.21). Catalysed by beta-glucosidase: G4Z16_02425, G4Z16_08310, G4Z16_30280; beta-glucosidase: G4Z16_05120, G4Z16_31515.
- (R,R)-Butane-2,3-diol <=> (R)-Acetoin. (R,R)-Butane-2,3-diol + NAD+ <=> (R)-Acetoin + NADH + H+ (R02946, EC 1.1.1.4). Catalysed by (R,R)-butanediol dehydrogenase / meso-butanediol dehydrogenase / diacetyl reductase: G4Z16_05430.
- Prunasin <=> Amygdalin. Prunasin + D-Glucose <=> Amygdalin + H2O (R02985, EC 3.2.1.21). Catalysed by beta-glucosidase: G4Z16_02425, G4Z16_08310, G4Z16_30280; beta-glucosidase: G4Z16_05120, G4Z16_31515.
- (S)-3-Hydroxybutanoyl-CoA <=> Crotonoyl-CoA. (S)-3-Hydroxybutanoyl-CoA <=> Crotonoyl-CoA + H2O (R03026, EC 4.2.1.17). Catalysed by enoyl-CoA hydratase: G4Z16_08700; 3-hydroxyacyl-CoA dehydrogenase / enoyl-CoA hydratase / 3-hydroxybutyryl-CoA epimerase: G4Z16_03660.
- (S)-2-Methylbutanoyl-CoA <=> 2-Methylbut-2-enoyl-CoA. (S)-2-Methylbutanoyl-CoA + Acceptor <=> 2-Methylbut-2-enoyl-CoA + Reduced acceptor (R03172, EC 1.3.8.1, 1.3.8.5, 1.3.8.7). Catalysed by butyryl-CoA dehydrogenase: G4Z16_04120; acyl-CoA dehydrogenase: G4Z16_03860, G4Z16_28010, G4Z16_30045; short-chain 2-methylacyl-CoA dehydrogenase: G4Z16_22485.
- Links (S)-2-Methylbutanoyl-CoA and CoA. (S)-2-Methylbutanoyl-CoA + Enzyme N6-(dihydrolipoyl)lysine <=> CoA + [Dihydrolipoyllysine-residue (2-methylpropanoyl)transferase] S-(2-methylbutanoyl)dihydrolipoyllysine (R03174, EC 2.3.1.168). Catalysed by 2-oxoisovalerate dehydrogenase E2 component (dihydrolipoyl transacylase): G4Z16_16565, G4Z16_16660.
- 5-Phosphoribosylamine <=> 5'-Phosphoribosylglycinamide. ATP + 5-Phosphoribosylamine + Glycine <=> ADP + Orthophosphate + 5'-Phosphoribosylglycinamide (R04144, EC 6.3.4.13). Catalysed by phosphoribosylamine---glycine ligase: purD (G4Z16_17625), purD (G4Z16_20510).
- 5'-Phosphoribosylglycinamide <=> 5'-Phosphoribosyl-N-formylglycinamide. 10-Formyltetrahydrofolate + 5'-Phosphoribosylglycinamide <=> Tetrahydrofolate + 5'-Phosphoribosyl-N-formylglycinamide (R04325, EC 2.1.2.2). Catalysed by phosphoribosylglycinamide formyltransferase 1: G4Z16_11595.
- 5'-Phosphoribosyl-N-formylglycinamide <=> 2-(Formamido)-N1-(5'-phosphoribosyl)acetamidine. ATP + 5'-Phosphoribosyl-N-formylglycinamide + L-Glutamine + H2O <=> ADP + Orthophosphate + 2-(Formamido)-N1-(5'-phosphoribosyl)acetamidine + L-Glutamate (R04463, EC 6.3.5.3). Catalysed by phosphoribosylformylglycinamidine synthase subunit PurS: purS (G4Z16_17720); phosphoribosylformylglycinamidine synthase subunit PurQ / glutaminase: purQ; phosphoribosylformylglycinamidine synthase subunit PurL: purL (G4Z16_17730).
- 2-(Formamido)-N1-(5'-phosphoribosyl)acetamidine <=> Aminoimidazole ribotide. ATP + 2-(Formamido)-N1-(5'-phosphoribosyl)acetamidine <=> ADP + Orthophosphate + Aminoimidazole ribotide (R04208, EC 6.3.3.1). Catalysed by phosphoribosylformylglycinamidine cyclo-ligase: G4Z16_17780.
- Aminoimidazole ribotide <=> 5-Carboxyamino-1-(5-phospho-D-ribosyl)imidazole. ATP + Aminoimidazole ribotide + HCO3- <=> ADP + Orthophosphate + 5-Carboxyamino-1-(5-phospho-D-ribosyl)imidazole (R07404, EC 6.3.4.18). Catalysed by 5-(carboxyamino)imidazole ribonucleotide synthase: G4Z16_21360.
- 5-Carboxyamino-1-(5-phospho-D-ribosyl)imidazole <=> 1-(5-Phospho-D-ribosyl)-5-amino-4-imidazolecarboxylate (R07405, EC 5.4.99.18). Catalysed by 5-(carboxyamino)imidazole ribonucleotide mutase: purE (G4Z16_21355).
- 1-(5-Phospho-D-ribosyl)-5-amino-4-imidazolecarboxylate <=> 1-(5'-Phosphoribosyl)-5-amino-4-(N-succinocarboxamide)-imidazole. ATP + 1-(5-Phospho-D-ribosyl)-5-amino-4-imidazolecarboxylate + L-Aspartate <=> ADP + Orthophosphate + 1-(5'-Phosphoribosyl)-5-amino-4-(N-succinocarboxamide)-imidazole (R04591, EC 6.3.2.6). Catalysed by phosphoribosylaminoimidazole-succinocarboxamide synthase: G4Z16_17640.
- 1-(5'-Phosphoribosyl)-5-amino-4-(N-succinocarboxamide)-imidazole <=> 1-(5'-Phosphoribosyl)-5-amino-4-imidazolecarboxamide. 1-(5'-Phosphoribosyl)-5-amino-4-(N-succinocarboxamide)-imidazole <=> Fumarate + 1-(5'-Phosphoribosyl)-5-amino-4-imidazolecarboxamide (R04559, EC 4.3.2.2). Catalysed by adenylosuccinate lyase: G4Z16_31035.
- 1-(5'-Phosphoribosyl)-5-amino-4-imidazolecarboxamide <=> 1-(5'-Phosphoribosyl)-5-formamido-4-imidazolecarboxamide. 10-Formyltetrahydrofolate + 1-(5'-Phosphoribosyl)-5-amino-4-imidazolecarboxamide <=> Tetrahydrofolate + 1-(5'-Phosphoribosyl)-5-formamido-4-imidazolecarboxamide (R04560, EC 2.1.2.3). Catalysed by phosphoribosylaminoimidazolecarboxamide formyltransferase / IMP cyclohydrolase: purH.
- (2S,3S)-3-Hydroxy-2-methylbutanoyl-CoA <=> 2-Methylacetoacetyl-CoA. (2S,3S)-3-Hydroxy-2-methylbutanoyl-CoA + NAD+ <=> 2-Methylacetoacetyl-CoA + NADH + H+ (R04203, EC 1.1.1.35). Catalysed by 3-hydroxyacyl-CoA dehydrogenase / enoyl-CoA hydratase / 3-hydroxybutyryl-CoA epimerase: G4Z16_03660.
- (2S,3S)-3-Hydroxy-2-methylbutanoyl-CoA <=> 2-Methylbut-2-enoyl-CoA. (2S,3S)-3-Hydroxy-2-methylbutanoyl-CoA <=> 2-Methylbut-2-enoyl-CoA + H2O (R04204, EC 4.2.1.17). Catalysed by enoyl-CoA hydratase: G4Z16_08700; 3-hydroxyacyl-CoA dehydrogenase / enoyl-CoA hydratase / 3-hydroxybutyryl-CoA epimerase: G4Z16_03660.
- 2-Octaprenyl-6-methoxy-1,4-benzoquinone <=> 2-Octaprenyl-3-methyl-6-methoxy-1,4-benzoquinone. 2-Octaprenyl-6-methoxy-1,4-benzoquinone + S-Adenosyl-L-methionine <=> 2-Octaprenyl-3-methyl-6-methoxy-1,4-benzoquinone + S-Adenosyl-L-homocysteine (R04990). Catalysed by demethylmenaquinone methyltransferase / 2-methoxy-6-polyprenyl-1,4-benzoquinol methylase: G4Z16_12615.
- Diplopterol <=> Squalene. Squalene + H2O <=> Diplopterol (R07323, EC 4.2.1.129). Catalysed by squalene-hopene/tetraprenyl-beta-curcumene cyclase: shc (G4Z16_03480).
- Butanoyl-CoA <=> Crotonoyl-CoA. Butanoyl-CoA + NADP+ <=> Crotonoyl-CoA + NADPH + H+ (R09738, EC 1.3.1.86). Catalysed by crotonyl-CoA reductase: ccrA (G4Z16_04710).
- dTDP-6-deoxy-beta-L-talose <=> dTDP-L-rhamnose (R10279, EC 5.1.3.25). Catalysed by dTDP-L-rhamnose 4-epimerase: G4Z16_00485.
- meso-2,3-Butanediol <=> (S)-Acetoin. meso-2,3-Butanediol + NAD+ <=> (S)-Acetoin + NADH + H+ (R10504, EC 1.1.1.-). Catalysed by (R,R)-butanediol dehydrogenase / meso-butanediol dehydrogenase / diacetyl reductase: G4Z16_05430.
- Very-long-chain acyl-CoA <=> Very-long-chain alpha-carboxyacyl-CoA. ATP + Very-long-chain acyl-CoA + HCO3- <=> ADP + Orthophosphate + Very-long-chain alpha-carboxyacyl-CoA (R13256, EC 6.4.1.-). Catalysed by acetyl-CoA/propionyl-CoA/long-chain acyl-CoA carboxylase, biotin carboxylase, biotin carboxyl carrier protein: G4Z16_11140; propionyl-CoA/long-chain acyl-CoA carboxylase carboxyl transferase subunit: G4Z16_11120; acyl-CoA carboxylase epsilon subunit: G4Z16_11125.
- Bilirubin <=> Biliverdin. Bilirubin + Oxidised coenzyme F420-(gamma-Glu)n <=> Biliverdin + Reduced coenzyme F420-(gamma-Glu)n (R12481, EC 1.3.98.-). Catalysed by F420H(2)-dependent biliverdin reductase: G4Z16_17455.
- Links Very-long-chain acyl-[acyl-carrier protein] and Very-long-chain trans-2-enoyl-[acyl-carrier protein]. Very-long-chain acyl-[acyl-carrier protein] + NAD+ <=> Very-long-chain trans-2-enoyl-[acyl-carrier protein] + NADH + H+ (R13265, EC 1.3.1.118). Catalysed by meromycolic acid enoyl-[acyl-carrier protein] reductase: fabI.
- UDP-glucose <=> D-Glucose 1-phosphate. UTP + D-Glucose 1-phosphate <=> Diphosphate + UDP-glucose (R00289, EC 2.7.7.9). Catalysed by UTP--glucose-1-phosphate uridylyltransferase: galU (G4Z16_20440).
- D-Fructose <=> D-Fructose 6-phosphate. ATP + D-Fructose <=> ADP + D-Fructose 6-phosphate (R00760, EC 2.7.1.4). Catalysed by fructokinase: G4Z16_05660.
- Sucrose <=> D-Fructose. Sucrose + H2O <=> D-Fructose + D-Glucose (R00801, EC 3.2.1.20). Catalysed by alpha-glucosidase: G4Z16_15000, G4Z16_15005, G4Z16_25170, G4Z16_28655, G4Z16_30595.
- UDP-glucose <=> alpha,alpha'-Trehalose 6-phosphate. UDP-glucose + alpha-D-Glucose 6-phosphate <=> UDP + alpha,alpha'-Trehalose 6-phosphate (R02737, EC 2.4.1.15). Catalysed by trehalose 6-phosphate synthase: G4Z16_19140.
- alpha,alpha'-Trehalose 6-phosphate <=> alpha,alpha-Trehalose. alpha,alpha'-Trehalose 6-phosphate + H2O <=> alpha,alpha-Trehalose + Orthophosphate (R02778, EC 3.1.3.12). Catalysed by trehalose 6-phosphate phosphatase: G4Z16_19130.
- (S)-3-Methyl-2-oxopentanoic acid + Enzyme N6-(lipoyl)lysine <=> [Dihydrolipoyllysine-residue (2-methylpropanoyl)transferase] S-(2-methylbutanoyl)dihydrolipoyllysine + CO2 (R04225, EC 1.2.4.4). Catalysed by 2-oxoisovalerate dehydrogenase E1 component subunit alpha: pdhA (G4Z16_16575), pdhA (G4Z16_16650); 2-oxoisovalerate dehydrogenase E1 component subunit beta: G4Z16_16570, G4Z16_16655.
- Prephytoene diphosphate <=> all-trans-Phytoene + Diphosphate (R07270, EC 2.5.1.32). Catalysed by 15-cis-phytoene synthase: hpnD, G4Z16_15740.
- Enzyme N6-(dihydrolipoyl)lysine + NAD+ <=> Enzyme N6-(lipoyl)lysine + NADH + H+ (R07618, EC 1.8.1.4). Catalysed by dihydrolipoyl dehydrogenase: lpdA.
- Long-chain acyl-[acyl-carrier protein] + NAD+ <=> Long-chain trans-2-enoyl-[acyl-carrier protein] + NADH + H+ (R13261, EC 1.3.1.118). Catalysed by meromycolic acid enoyl-[acyl-carrier protein] reductase: fabI.

Other genes on the map
- ppdK (G4Z16_24140): pyruvate, phosphate dikinase [K01006; EC 2.7.9.1]
- G4Z16_02205: regulator [K21165]
- G4Z16_02210: GMC family oxidoreductase [K21166]
- G4Z16_03990: TauD/TfdA family dioxygenase [K22874; EC 1.14.20.9, 1.14.20.10]
- G4Z16_03985: L-tyrosine/L-tryptophan isonitrile synthase family protein [K22952; EC 4.1.99.24]

Modules complete in this genome
- Valine/isoleucine biosynthesis, pyruvate => valine / 2-oxobutanoate => isoleucine (M00019)
- Riboflavin biosynthesis, plants and bacteria, GTP => riboflavin/FMN/FAD (M00125)
- C10-C20 isoprenoid biosynthesis, bacteria (M00364)
- C10-C20 isoprenoid biosynthesis, archaea (M00365)
- Histidine biosynthesis, PRPP => histidine (M00026)
- Pantothenate biosynthesis, valine/L-aspartate => pantothenate (M00119)
- Threonine biosynthesis, aspartate => homoserine => threonine (M00018)
- C5 isoprenoid biosynthesis, non-mevalonate pathway (M00096)
- Lycopene biosynthesis, geranylgeranyl-PP => lycopene (M00097)
- Leucine biosynthesis, 2-oxoisovalerate => 2-oxoisocaproate (M00432)
- Siroheme biosynthesis, glutamyl-tRNA => siroheme (M00846)
- Deferoxamine biosynthesis, lysine => deferoxamine E/B (M01053)
- Ornithine-ammonia cycle (M00978)

Related pathways
- Glycolysis / Gluconeogenesis; Citrate cycle (TCA cycle); Pentose phosphate pathway; Ascorbate and aldarate metabolism; Ubiquinone and other terpenoid-quinone biosynthesis; Arginine biosynthesis; Purine metabolism; Alanine, aspartate and glutamate metabolism; Glycine, serine and threonine metabolism; Monobactam biosynthesis; Cysteine and methionine metabolism; Valine, leucine and isoleucine degradation; Valine, leucine and isoleucine biosynthesis; Lysine biosynthesis; Penicillin and cephalosporin biosynthesis; Carbapenem biosynthesis; Histidine metabolism; Tryptophan metabolism; Phenylalanine, tyrosine and tryptophan biosynthesis; Novobiocin biosynthesis; Phenazine biosynthesis; Phosphonate and phosphinate metabolism; Cyanoamino acid metabolism; Starch and sucrose metabolism; Streptomycin biosynthesis; Polyketide sugar unit biosynthesis; Glycerophospholipid metabolism; alpha-Linolenic acid metabolism; Glyoxylate and dicarboxylate metabolism; Butanoate metabolism; Riboflavin metabolism; Pantothenate and CoA biosynthesis; Porphyrin metabolism; Terpenoid backbone biosynthesis; Carotenoid biosynthesis; Sesquiterpenoid and triterpenoid biosynthesis; Biosynthesis of various other secondary metabolites; Biosynthesis of various plant secondary metabolites; Biosynthesis of vancomycin group antibiotics; Biosynthesis of type II polyketide backbone; Biosynthesis of type II polyketide products; Biosynthesis of enediyne antibiotics
